One subsystem of Path2Models BMID000000141101, a genome-scale metabolic model of Streptococcus pyogenes serotype M6 (strain ATCC BAA-946 / MGAS10394): 1 reaction and 2 genes.
The model assigns no subsystems; reactions are grouped by the KEGG pathway of their KEGG reaction, so a group may be only a fragment of its pathway. Arrows are two-way because the pipeline did not curate directions.

reaction | equation | compartment | EC | gene rule | PMID
ATP:D-glucose 6-phosphotransferase | H(+) + beta-D-glucose 6-phosphate(2-) + ADP <-> ATP + D-glucopyranose | intracellular | 2.7.1.1, 2.7.1.2 | M6_Spy1278 or M6_Spy1329 | -

Genes: M6_Spy1278, M6_Spy1329

Subsystem: Butirosin and neomycin biosynthesis